Pathway: Metabolic pathways - Pseudomonas plecoglossicida (part 8 of 9)
KEGG pathway ppj01100
Organism: Pseudomonas plecoglossicida (Prokaryotes > Bacteria > other Gammaproteobacteria > Pseudomonas)
Projected from a reference pathway through KEGG orthologs, so not all of it need apply to this organism.

[Further reactions]
  3,4-Dihydroxyphenylacetaldehyde <=> 3,4-Dihydroxyphenylacetate. 3,4-Dihydroxyphenylacetaldehyde + NAD+ + H2O <=> 3,4-Dihydroxyphenylacetate + NADH + H+ (R03300, EC 1.2.1.39). Catalysed by phenylacetaldehyde dehydrogenase: RK21_01724, RK21_02430.
  3-Hydroxyanthranilate <=> Cinnavalininate. 2 3-Hydroxyanthranilate + 4 Oxygen <=> Cinnavalininate + 2 Superoxide + 2 Hydrogen peroxide + 2 H+ (R02670, EC 1.11.1.21, 1.11.1.6). Catalysed by catalase: RK21_02354, RK21_04535, RK21_05203; catalase-peroxidase: RK21_01466.
  Nicotinate D-ribonucleotide <=> Nicotinate. Nicotinate D-ribonucleotide + Diphosphate + ADP + Orthophosphate <=> Nicotinate + 5-Phospho-alpha-D-ribose 1-diphosphate + ATP + H2O + H+ (R01724, EC 6.3.4.21). Catalysed by nicotinate phosphoribosyltransferase: RK21_01476, RK21_05664.
  Nicotinate <=> Nicotinamide. Nicotinamide + H2O <=> Nicotinate + Ammonia (R01268, EC 3.5.1.19). Catalysed by nicotinamidase/pyrazinamidase: RK21_01477.
  Nicotinate D-ribonucleotide <=> Deamino-NAD+. Deamino-NAD+ + H2O <=> AMP + Nicotinate D-ribonucleotide (R03004, EC 3.6.1.22, 3.6.1.9). Catalysed by NAD+ diphosphatase: RK21_01167; nucleoside triphosphate diphosphatase: RK21_03748.
  Nicotinate D-ribonucleotide <=> Nicotinate D-ribonucleoside. Nicotinate D-ribonucleotide + H2O <=> Nicotinate D-ribonucleoside + Orthophosphate (R03346, EC 3.1.3.5). Catalysed by 5'-nucleotidase: RK21_02790; 5'/3'-nucleotidase: RK21_03783.
  NAD+ <=> NADP+. ATP + NAD+ <=> ADP + NADP+ (R00104, EC 2.7.1.23). Catalysed by NAD+ kinase: RK21_03419.
  NAD+ <=> NADP+. NADPH + NAD+ <=> NADP+ + NADH (R00112, EC 1.6.1.1). Catalysed by NAD(P) transhydrogenase: RK21_03275.
  NAD+ <=> NADP+. NADPH + NAD+ + H+ <=> NADP+ + NADH + H+ (R13176, EC 7.1.1.1). Catalysed by proton-translocating NAD(P)+ transhydrogenase subunit alpha: RK21_02852, RK21_02853, RK21_05247, RK21_05248; proton-translocating NAD(P)+ transhydrogenase subunit beta: RK21_02851, RK21_05246.
  dGDP <=> dGTP. dGTP + Pyruvate <=> dGDP + Phosphoenolpyruvate (R01858, EC 2.7.1.40). Catalysed by pyruvate kinase: RK21_00231, RK21_00804.
  dGDP <=> dGMP. ATP + dGMP <=> ADP + dGDP (R02090, EC 2.7.4.8). Catalysed by guanylate kinase: RK21_04930.
  dCDP <=> dCMP. ATP + dCMP <=> ADP + dCDP (R01665, EC 2.7.4.25). Catalysed by CMP/dCMP kinase: RK21_03629.
  4-Methyl-2-oxopentanoate <=> L-Leucine. L-Leucine + H2O + NAD+ <=> 4-Methyl-2-oxopentanoate + Ammonia + NADH + H+ (R01088, EC 1.4.1.9). Catalysed by leucine dehydrogenase: RK21_00077.
  Links Enzyme N6-(lipoyl)lysine + 4-Methyl-2-oxopentanoate and [Dihydrolipoyllysine-residue (2-methylpropanoyl)transferase] S-(3-methylbutanoyl)dihydrolipoyllysine. 4-Methyl-2-oxopentanoate + Enzyme N6-(lipoyl)lysine <=> [Dihydrolipoyllysine-residue (2-methylpropanoyl)transferase] S-(3-methylbutanoyl)dihydrolipoyllysine + CO2 (R01702, EC 1.2.4.4). Catalysed by 2-oxoisovalerate dehydrogenase E1 component subunit alpha: RK21_00695; 2-oxoisovalerate dehydrogenase E1 component subunit beta: RK21_00694.
  GDP-mannose <=> GDP-D-mannuronate. GDP-mannose + H2O + 2 NAD+ <=> GDP-D-mannuronate + 2 NADH + 2 H+ (R00880, EC 1.1.1.132). Catalysed by GDP-mannose 6-dehydrogenase: RK21_00119.
  GDP-D-mannuronate <=> (beta-D-Mannuronate)n. GDP-D-mannuronate + (beta-D-Mannuronate)n <=> (beta-D-Mannuronate)n + GDP (R08692, EC 2.4.1.33). Catalysed by mannuronan synthase: RK21_00118; mannuronan synthase: RK21_00117.
  (beta-D-Mannuronate)n <=> (Alginate)n (R08693, EC 5.1.3.37). Catalysed by mannuronan 5-epimerase: RK21_00114.
  (Alginate)n <=> Oligouronide with 4-deoxy-alpha-L-erythro-hex-4-enopyranuronosyl group (R03706, EC 4.2.2.3). Catalysed by poly(beta-D-mannuronate) lyase: RK21_00112.
  L-Alanine <=> D-Alanine (R00401, EC 5.1.1.1). Catalysed by alanine racemase: RK21_04903.
  (1R,6S)-1,6-Dihydroxycyclohexa-2,4-diene-1-carboxylate <=> Benzoate. Benzoate + NADPH + H+ + Oxygen <=> (1R,6S)-1,6-Dihydroxycyclohexa-2,4-diene-1-carboxylate + NADP+ (R05622, EC 1.14.12.10). Catalysed by benzoate/toluate 1,2-dioxygenase subunit alpha: RK21_01911; benzoate/toluate 1,2-dioxygenase subunit beta: RK21_01912; benzoate/toluate 1,2-dioxygenase reductase component: RK21_01913.
  2,3-Dihydroxytoluene <=> 2-Hydroxy-6-keto-2,4-heptadienoate. 2,3-Dihydroxytoluene + Oxygen <=> 2-Hydroxy-6-keto-2,4-heptadienoate (R04089, EC 1.13.11.2). Catalysed by catechol 2,3-dioxygenase: RK21_04240.
  Formate <=> CO2. Formate + NAD+ <=> H+ + CO2 + NADH (R00519, EC 1.17.1.9). Catalysed by formate dehydrogenase major subunit: RK21_03242, RK21_04525, RK21_04526; formate dehydrogenase iron-sulfur subunit: RK21_03243, RK21_04524; formate dehydrogenase subunit delta: RK21_03241; formate dehydrogenase subunit gamma: RK21_03244, RK21_04523.
  Formyl-CoA + Oxalate <=> Oxalyl-CoA + Formate. Formyl-CoA + Oxalate <=> Formate + Oxalyl-CoA (R07290, EC 2.8.3.16). Catalysed by formyl-CoA transferase: RK21_03881.
  L-Citrulline <=> L-Arginine. L-Arginine + H2O <=> L-Citrulline + Ammonia (R00552, EC 3.5.3.6). Catalysed by arginine deiminase: RK21_03971.
  4-Guanidinobutanamide <=> 4-Guanidinobutanoate. 4-Guanidinobutanamide + H2O <=> 4-Guanidinobutanoate + Ammonia (R03180, EC 3.5.1.4). Catalysed by amidase: RK21_01673, RK21_01855.
  4-Guanidinobutanoate <=> 4-Aminobutanoate. 4-Guanidinobutanoate + H2O <=> 4-Aminobutanoate + Urea (R01990, EC 3.5.3.7). Catalysed by guanidinobutyrase: RK21_00627.
  L-Arginine <=> D-Arginine (R00567, EC 5.1.1.10). Catalysed by amino-acid racemase: RK21_01448.
  5-Guanidino-2-oxopentanoate <=> 4-Guanidinobutanal. 5-Guanidino-2-oxopentanoate <=> 4-Guanidinobutanal + CO2 (R03178, EC 4.1.1.75). Catalysed by 5-guanidino-2-oxopentanoate decarboxylase: RK21_01447.
  4-Guanidinobutanal <=> 4-Guanidinobutanoate. 4-Guanidinobutanal + NAD+ + H2O <=> 4-Guanidinobutanoate + NADH + H+ (R03177, EC 1.2.1.54). Catalysed by 4-guanidinobutyraldehyde dehydrogenase / NAD-dependent aldehyde dehydrogenase: RK21_02588, RK21_04912.
  L-Arginine <=> 5-Guanidino-2-oxopentanoate. L-Arginine + Pyruvate <=> 5-Guanidino-2-oxopentanoate + L-Alanine (R08197, EC 2.6.1.84). Catalysed by arginine:pyruvate transaminase: RK21_01449.
  L-Arginine <=> Octopine. Octopine + H2O + Acceptor <=> L-Arginine + Pyruvate + Reduced acceptor (R12707). Catalysed by octopine oxidase subunit A: RK21_02015; octopine oxidase subunit B: RK21_02014.
  Indole <=> L-Tryptophan. L-Serine + Indole <=> L-Tryptophan + H2O (R00674, EC 4.2.1.20). Catalysed by tryptophan synthase alpha chain: RK21_05169; tryptophan synthase beta chain: RK21_05170.
  3-Dehydroshikimate <=> Shikimate. Shikimate + PQQ <=> 3-Dehydroshikimate + PQQH2 (R02415, EC 1.1.5.8). Catalysed by quinate dehydrogenase (quinone): RK21_01581.
  3-Dehydroshikimate <=> Shikimate. Shikimate + NAD+ <=> 3-Dehydroshikimate + NADH + H+ (R06847, EC 1.1.1.24). Catalysed by quinate/shikimate dehydrogenase (NAD+): RK21_03038.
  Pyridoxal phosphate <=> Pyridoxamine phosphate. Pyridoxamine phosphate + H2O + Oxygen <=> Pyridoxal phosphate + Ammonia + Hydrogen peroxide (R00277, EC 1.4.3.5). Catalysed by pyridoxamine 5'-phosphate oxidase: RK21_00394.
  Pyridoxamine phosphate <=> Pyridoxamine. ATP + Pyridoxamine <=> ADP + Pyridoxamine phosphate (R02493, EC 2.7.1.35). Catalysed by pyridoxine kinase: RK21_04997.
  D-Glucono-1,5-lactone <=> D-Glucose. D-Glucose + Ubiquinone <=> D-Glucono-1,5-lactone + Ubiquinol (R06620, EC 1.1.5.2). Catalysed by quinoprotein glucose dehydrogenase: RK21_00323.
  D-Gluconic acid <=> 6-Phospho-D-gluconate. ATP + D-Gluconic acid <=> ADP + 6-Phospho-D-gluconate (R01737, EC 2.7.1.12). Catalysed by gluconokinase: RK21_01774.
  O-Phospho-L-serine <=> L-Cysteine. O-Phospho-L-serine + Hydrogen sulfide <=> L-Cysteine + Orthophosphate (R07274, EC 2.5.1.47). Catalysed by cysteine synthase: RK21_00563.
  Thiamine <=> 5-(2-Hydroxyethyl)-4-methylthiazole + 4-Amino-5-hydroxymethyl-2-methylpyrimidine. Thiamine + H2O <=> 4-Amino-5-hydroxymethyl-2-methylpyrimidine + 5-(2-Hydroxyethyl)-4-methylthiazole + H+ (R02133, EC 3.5.99.2). Catalysed by thiaminase (transcriptional activator TenA): RK21_01937, RK21_01938.
  4-Amino-5-aminomethyl-2-methylpyrimidine <=> 4-Amino-5-hydroxymethyl-2-methylpyrimidine. 4-Amino-5-aminomethyl-2-methylpyrimidine + H2O <=> 4-Amino-5-hydroxymethyl-2-methylpyrimidine + Ammonia (R09993, EC 3.5.99.2). Catalysed by thiaminase (transcriptional activator TenA): RK21_01937, RK21_01938.
  Tryptamine <=> Indole-3-acetaldehyde. Tryptamine + H2O + Oxygen <=> Indole-3-acetaldehyde + Ammonia + Hydrogen peroxide (R02173, EC 1.4.3.4). Catalysed by monoamine oxidase: RK21_05539.
  3-Hydroxy-9,10-secoandrosta-1,3,5(10)-triene-9,17-dione <=> 3,4-Dihydroxy-9,10-secoandrosta-1,3,5(10)-triene-9,17-dione. 3-Hydroxy-9,10-secoandrosta-1,3,5(10)-triene-9,17-dione + Reduced FMN + Oxygen <=> 3,4-Dihydroxy-9,10-secoandrosta-1,3,5(10)-triene-9,17-dione + FMN + H2O (R09819, EC 1.14.14.12). Catalysed by 3-hydroxy-9,10-secoandrosta-1,3,5(10)-triene-9,17-dione monooxygenase reductase component: RK21_01502.
  Thymine <=> Thymidine. Thymidine + Orthophosphate <=> Thymine + 2-Deoxy-D-ribose 1-phosphate (R01570, EC 2.4.2.2). Catalysed by purine/pyrimidine-nucleoside phosphorylase: RK21_00858.
  dTTP <=> dTMP. dTTP + H2O <=> dTMP + Diphosphate (R11323, EC 3.6.1.9, 3.6.1.-). Catalysed by nucleoside triphosphate diphosphatase: RK21_03748; nucleoside triphosphate pyrophosphatase: RK21_04033.
  dTMP <=> Thymine. dTMP + H2O <=> Thymine + 2-Deoxy-D-ribose 1-phosphate (R12956, EC 3.2.2.10). Catalysed by pyrimidine/purine-5'-nucleotide nucleosidase: RK21_01471.
  Thymidine <=> dTMP. dTMP + H2O <=> Thymidine + Orthophosphate (R01569, EC 3.1.3.5). Catalysed by 5'-nucleotidase: RK21_02790; 5'/3'-nucleotidase: RK21_03783.
  Toluene <=> o-Cresol. Toluene + Oxygen + NADH + H+ <=> o-Cresol + NAD+ + H2O (R03560, EC 1.14.13.243). Catalysed by phenol/toluene 2-monooxygenase (NADH) P3/A3: RK21_04244, RK21_04245; phenol/toluene 2-monooxygenase (NADH) P1/A1: RK21_04247; phenol/toluene 2-monooxygenase (NADH) P2/A2: RK21_04246; phenol/toluene 2-monooxygenase (NADH) P4/A4: RK21_04243; phenol/toluene 2-monooxygenase (NADH) P5/A5: RK21_04242; phenol/toluene 2-monooxygenase (NADH) P0/A0: RK21_04248.
  o-Cresol <=> 2,3-Dihydroxytoluene. o-Cresol + Oxygen + NADH + H+ <=> 2,3-Dihydroxytoluene + NAD+ + H2O (R03608, EC 1.14.13.243). Catalysed by phenol/toluene 2-monooxygenase (NADH) P3/A3: RK21_04244, RK21_04245; phenol/toluene 2-monooxygenase (NADH) P1/A1: RK21_04247; phenol/toluene 2-monooxygenase (NADH) P2/A2: RK21_04246; phenol/toluene 2-monooxygenase (NADH) P4/A4: RK21_04243; phenol/toluene 2-monooxygenase (NADH) P5/A5: RK21_04242; phenol/toluene 2-monooxygenase (NADH) P0/A0: RK21_04248.
  7,8-Diaminononanoate <=> 8-Amino-7-(carboxyamino)nonanoate. 7,8-Diaminononanoate + CO2 <=> 8-Amino-7-(carboxyamino)nonanoate (R12933, EC 6.3.3.3). Catalysed by dethiobiotin synthetase: RK21_04652.
  3-Hydroxypimeloyl-CoA <=> 3-Oxopimeloyl-CoA. 3-Hydroxypimeloyl-CoA + NAD+ <=> 3-Oxopimeloyl-CoA + NADH + H+ (R05305, EC 1.1.1.35). Catalysed by 3-hydroxyacyl-CoA dehydrogenase / enoyl-CoA hydratase / 3-hydroxybutyryl-CoA epimerase / enoyl-CoA isomerase: RK21_03292.
  3-Oxopimeloyl-CoA <=> Glutaryl-CoA. 3-Oxopimeloyl-CoA + CoA <=> Glutaryl-CoA + Acetyl-CoA (R05586, EC 2.3.1.16). Catalysed by acetyl-CoA acyltransferase: RK21_01034, RK21_01254, RK21_03291.
  Biotin <=> Biotinyl-5'-AMP. ATP + Biotin <=> Diphosphate + Biotinyl-5'-AMP (R01074, EC 6.3.4.15). Catalysed by BirA family transcriptional regulator, biotin operon repressor / biotin---[acetyl-CoA-carboxylase] ligase: RK21_04580.
  Biotinyl-5'-AMP <=> Holo-[carboxylase]. Biotinyl-5'-AMP + Apo-[carboxylase] <=> AMP + Holo-[carboxylase] (R05145, EC 6.3.4.15). Catalysed by BirA family transcriptional regulator, biotin operon repressor / biotin---[acetyl-CoA-carboxylase] ligase: RK21_04580.
  (S)-Allantoin <=> (R)(-)-Allantoin (R03925, EC 5.1.99.3). Catalysed by allantoin racemase: RK21_00795.
  (S)-Ureidoglycine <=> (S)-Ureidoglycolate. (S)-Ureidoglycine + H2O <=> (S)-Ureidoglycolate + Ammonia (R05554, EC 3.5.3.26). Catalysed by (S)-ureidoglycine aminohydrolase: RK21_01623.
  (S)-Ureidoglycolate <=> Urea. (S)-Ureidoglycolate <=> Glyoxylate + Urea (R00776, EC 4.3.2.3). Catalysed by ureidoglycolate lyase: RK21_00817.
  Urea <=> Urea-1-carboxylate. ATP + Urea + HCO3- <=> ADP + Orthophosphate + Urea-1-carboxylate (R00774, EC 6.3.4.6). Catalysed by urea/guanidine carboxylase: RK21_02673.
  Urea <=> HCO3-. Urea + 2 H2O <=> HCO3- + 2 Ammonia (R13420, EC 3.5.1.5). Catalysed by urease subunit alpha: RK21_02397; urease subunit beta: RK21_02398; urease subunit gamma: RK21_02399.
  HCO3- <=> CO2. HCO3- + H+ <=> CO2 + H2O (R10092, EC 4.2.1.1). Catalysed by carbonic anhydrase: RK21_02521, RK21_05187.
  alpha-Maltose 1-phosphate <=> Amylose. alpha-Maltose 1-phosphate + Amylose(n) <=> Orthophosphate + Amylose(n+2) (R09994, EC 2.4.99.16). Catalysed by starch synthase (maltosyl-transferring): RK21_01140.
  Starch <=> Dextrin. Starch <=> Dextrin + Maltose (R02112, EC 3.2.1.1). Catalysed by maltose alpha-D-glucosyltransferase / alpha-amylase: RK21_01141.
  Maltodextrin <=> Maltose. Maltodextrin + H2O <=> Maltose (R11262, EC 3.2.1.1). Catalysed by maltose alpha-D-glucosyltransferase / alpha-amylase: RK21_01141.
  Maltose <=> alpha,alpha-Trehalose (R01557, EC 5.4.99.16). Catalysed by maltose alpha-D-glucosyltransferase / alpha-amylase: RK21_01141.
  Maltose <=> D-Glucose. Amylose + n D-Glucose <=> n Maltose (R05196, EC 2.4.1.25). Catalysed by 4-alpha-glucanotransferase: RK21_01148.
  Tetrahydrobiopterin <=> 4a-Hydroxytetrahydrobiopterin. L-Phenylalanine + Tetrahydrobiopterin + Oxygen <=> L-Tyrosine + 4a-Hydroxytetrahydrobiopterin (R07211, EC 1.14.16.1). Catalysed by phenylalanine-4-hydroxylase: RK21_00662.
  4a-Hydroxytetrahydrobiopterin <=> Dihydrobiopterin. 4a-Hydroxytetrahydrobiopterin <=> Dihydrobiopterin + H2O (R04734, EC 4.2.1.96). Catalysed by 4a-hydroxytetrahydrobiopterin dehydratase: RK21_00661.
  Tetrahydrobiopterin <=> 7,8-Dihydrobiopterin. Tetrahydrobiopterin + NADP+ <=> 7,8-Dihydrobiopterin + NADPH + H+ (R11765, EC 1.5.1.3). Catalysed by dihydrofolate reductase: RK21_05382.
  L-Ornithine <=> L-Proline. L-Ornithine <=> L-Proline + Ammonia (R00671, EC 4.3.1.12). Catalysed by ornithine cyclodeaminase: RK21_03164.
  O-Acetyl-L-serine <=> S-Sulfo-L-cysteine. O-Acetyl-L-serine + Thiosulfate <=> S-Sulfo-L-cysteine + Acetate (R03132, EC 2.5.1.144). Catalysed by S-sulfo-L-cysteine synthase (O-acetyl-L-serine-dependent): RK21_03751.
  Naringenin <=> Naringenin 7-O-beta-D-glucoside. Naringenin 7-O-beta-D-glucoside + H2O <=> Naringenin + beta-D-Glucose (R13081, EC 3.2.1.21). Catalysed by beta-glucosidase: RK21_00280.
  Tyramine <=> 4-Hydroxyphenylacetaldehyde. Tyramine + H2O + Oxygen <=> 4-Hydroxyphenylacetaldehyde + Ammonia + Hydrogen peroxide (R02382, EC 1.4.3.4). Catalysed by monoamine oxidase: RK21_05539.
  (S)-4-Hydroxymandelonitrile <=> Dhurrin. Dhurrin + H2O <=> (S)-4-Hydroxymandelonitrile + beta-D-Glucose (R10035, EC 3.2.1.21). Catalysed by beta-glucosidase: RK21_00280.
  Reduced FMN <=> FMN. Reduced FMN + NADP+ <=> FMN + NADPH + H+ (R05706, EC 1.5.1.38). Catalysed by FMN reductase: RK21_05334.
  Reduced FMN <=> Dimethylbenzimidazole. Reduced FMN + Oxygen <=> Dimethylbenzimidazole + D-Erythrose 4-phosphate + H2O (R09083, EC 1.13.11.79). Catalysed by 5,6-dimethylbenzimidazole synthase: RK21_03729.
  Reduced FMN <=> Prenylated FMNH2. Dimethylallyl phosphate + Reduced FMN <=> Prenylated FMNH2 + Orthophosphate (R11225, EC 2.5.1.129). Catalysed by flavin prenyltransferase: RK21_04462.
  Methylamine <=> Formaldehyde. Methylamine + H2O + 2 Amicyanin <=> Formaldehyde + Ammonia + 2 Reduced amicyanin + 2 H+ (R00606, EC 1.4.9.1). Catalysed by quinohemoprotein amine dehydrogenase: RK21_01725.
  Formaldehyde <=> Formate. Formaldehyde + NAD+ + H2O <=> Formate + NADH + H+ (R00604, EC 1.2.1.46). Catalysed by glutathione-independent formaldehyde dehydrogenase: RK21_02039, RK21_04694.
  S-(Hydroxymethyl)glutathione <=> S-Formylglutathione. S-(Hydroxymethyl)glutathione + NAD+ <=> S-Formylglutathione + NADH + H+ (R06983, EC 1.1.1.284). Catalysed by S-(hydroxymethyl)glutathione dehydrogenase / alcohol dehydrogenase: RK21_03787.
  S-Formylglutathione <=> Formate. S-Formylglutathione + H2O <=> Formate + Glutathione (R00527, EC 3.1.2.12). Catalysed by S-formylglutathione hydrolase: RK21_03786.
  Methylamine <=> N-Methyl-L-glutamate. Methylamine + L-Glutamate <=> Ammonia + N-Methyl-L-glutamate (R01586, EC 2.1.1.21). Catalysed by methylamine---glutamate N-methyltransferase subunit A: RK21_01482; methylamine---glutamate N-methyltransferase subunit B: RK21_01483; methylamine---glutamate N-methyltransferase subunit C: RK21_01484.
  Molybdoenzyme molybdenum cofactor <=> Guanylyl molybdenum cofactor. Molybdoenzyme molybdenum cofactor + GTP <=> Guanylyl molybdenum cofactor + Diphosphate (R11581, EC 2.7.7.77). Catalysed by molybdenum cofactor guanylyltransferase: RK21_01731.
  Molybdoenzyme molybdenum cofactor <=> Cytidylyl molybdenum cofactor. Molybdoenzyme molybdenum cofactor + CTP <=> Cytidylyl molybdenum cofactor + Diphosphate (R11582, EC 2.7.7.76). Catalysed by molybdenum cofactor cytidylyltransferase: RK21_00874.
  Dopamine <=> 3,4-Dihydroxyphenylacetaldehyde. Dopamine + H2O + Oxygen <=> 3,4-Dihydroxyphenylacetaldehyde + Ammonia + Hydrogen peroxide (R04300, EC 1.4.3.4). Catalysed by monoamine oxidase: RK21_05539.
  3-Methoxytyramine <=> 3-Methoxy-4-hydroxyphenylacetaldehyde. 3-Methoxytyramine + H2O + Oxygen <=> 3-Methoxy-4-hydroxyphenylacetaldehyde + Hydrogen peroxide + Ammonia (R04890, EC 1.4.3.4). Catalysed by monoamine oxidase: RK21_05539.
  5-Oxoproline <=> L-Glutamate. ATP + 5-Oxoproline + 2 H2O <=> ADP + Orthophosphate + L-Glutamate (R00251, EC 3.5.2.9). Catalysed by 5-oxoprolinase (ATP-hydrolysing) subunit A: RK21_00556, RK21_02674; 5-oxoprolinase (ATP-hydrolysing) subunit B: RK21_00557; 5-oxoprolinase (ATP-hydrolysing) subunit C: RK21_00558.
  Propanoate <=> Propanoyl-CoA. ATP + Propanoate + CoA <=> ADP + Orthophosphate + Propanoyl-CoA (R00920, EC 6.2.1.13). Catalysed by acetate---CoA ligase (ADP-forming): RK21_01446.
  Propanoate <=> Propanoyl-CoA. ATP + Propanoate + CoA <=> AMP + Diphosphate + Propanoyl-CoA (R00925, EC 6.2.1.1, 6.2.1.17). Catalysed by acetyl-CoA synthetase: RK21_00665, RK21_03212, RK21_05877; propionyl-CoA synthetase: RK21_03096.
  myo-Inositol 4-phosphate <=> myo-Inositol. myo-Inositol 4-phosphate + H2O <=> myo-Inositol + Orthophosphate (R01186, EC 3.1.3.25). Catalysed by myo-inositol-1(or 4)-monophosphatase: RK21_04098.
  Glycerone <=> Glycerol. Glycerol + NAD+ <=> Glycerone + NADH + H+ (R01034, EC 1.1.1.6). Catalysed by glycerol dehydrogenase: RK21_02591, RK21_02594.
  Agmatine <=> N-Carbamoylputrescine. Agmatine + H2O <=> N-Carbamoylputrescine + Ammonia (R01416, EC 3.5.3.12). Catalysed by agmatine deiminase: RK21_04760.
  4-Aminobutyraldehyde <=> 4-Aminobutanoate. 4-Aminobutyraldehyde + NADP+ + H2O <=> 4-Aminobutanoate + NADPH + H+ (R01986, EC 1.2.1.3). Catalysed by aldehyde dehydrogenase (NAD+): RK21_01450.
  4-Aminobutyraldehyde <=> 4-Aminobutanoate. 4-Aminobutyraldehyde + NAD+ + H2O <=> 4-Aminobutanoate + NADH + H+ (R02549, EC 1.2.1.19, 1.2.1.3, 1.2.1.-). Catalysed by aldehyde dehydrogenase (NAD+): RK21_01450; aminobutyraldehyde dehydrogenase: RK21_03874; 4-guanidinobutyraldehyde dehydrogenase / NAD-dependent aldehyde dehydrogenase: RK21_02588, RK21_04912.
  Putrescine <=> 4-Aminobutyraldehyde. Putrescine + Pyruvate <=> 4-Aminobutyraldehyde + L-Alanine (R08714, EC 2.6.1.113). Catalysed by putrescine---pyruvate transaminase: RK21_02639, RK21_02697, RK21_04809.
  Carboxyspermidine <=> Spermidine. Carboxyspermidine <=> Spermidine + CO2 (R09081, EC 4.1.1.96). Catalysed by carboxynorspermidine decarboxylase: RK21_01669.
  L-Noradrenaline <=> 3,4-Dihydroxymandelaldehyde. L-Noradrenaline + H2O + Oxygen <=> 3,4-Dihydroxymandelaldehyde + Ammonia + Hydrogen peroxide (R02532, EC 1.4.3.4). Catalysed by monoamine oxidase: RK21_05539.
  3,4-Dihydroxymandelaldehyde <=> L-Adrenaline. L-Adrenaline + H2O + Oxygen <=> 3,4-Dihydroxymandelaldehyde + Methylamine + Hydrogen peroxide (R02919, EC 1.4.3.4). Catalysed by monoamine oxidase: RK21_05539.
  L-Metanephrine <=> 3-Methoxy-4-hydroxyphenylglycolaldehyde. L-Metanephrine + H2O + Oxygen <=> 3-Methoxy-4-hydroxyphenylglycolaldehyde + Hydrogen peroxide + Methylamine (R04894, EC 1.4.3.4). Catalysed by monoamine oxidase: RK21_05539.
  3,4-Dihydroxymandelaldehyde <=> 3,4-Dihydroxyphenylethyleneglycol. 3,4-Dihydroxyphenylethyleneglycol + NAD+ <=> 3,4-Dihydroxymandelaldehyde + NADH + H+ (R04880, EC 1.1.1.1). Catalysed by S-(hydroxymethyl)glutathione dehydrogenase / alcohol dehydrogenase: RK21_03787; alcohol dehydrogenase, propanol-preferring: RK21_01311.
  L-Normetanephrine <=> 3-Methoxy-4-hydroxyphenylglycolaldehyde. L-Normetanephrine + H2O + Oxygen <=> 3-Methoxy-4-hydroxyphenylglycolaldehyde + Ammonia + Hydrogen peroxide (R04893, EC 1.4.3.4). Catalysed by monoamine oxidase: RK21_05539.
  Creatine <=> Sarcosine. Creatine + H2O <=> Sarcosine + Urea (R01566, EC 3.5.3.3). Catalysed by creatinase: RK21_01101, RK21_02556.
  Creatinine <=> Creatine. Creatinine + H2O <=> Creatine (R01884, EC 3.5.2.10). Catalysed by creatinine amidohydrolase: RK21_01095, RK21_02558.
  Creatinine <=> N-Methylhydantoin. Creatinine + H2O <=> N-Methylhydantoin + Ammonia (R02922, EC 3.5.4.21). Catalysed by cytosine/creatinine deaminase: RK21_01939.
  N-Methylhydantoin <=> N-Carbamoylsarcosine. ATP + N-Methylhydantoin + 2 H2O <=> ADP + Orthophosphate + N-Carbamoylsarcosine (R03187, EC 3.5.2.14). Catalysed by N-methylhydantoinase A: RK21_02894; N-methylhydantoinase B: RK21_02895.
  L-Glutamate 5-semialdehyde <=> L-Glutamate. L-Glutamate 5-semialdehyde + NAD+ + H2O <=> L-Glutamate + NADH + H+ (R00245, EC 1.2.1.88). Catalysed by RHH-type transcriptional regulator, proline utilization regulon repressor / proline dehydrogenase / delta 1-pyrroline-5-carboxylate dehydrogenase: RK21_05580.
  3'-Phosphoadenylyl sulfate <=> Adenylyl sulfate. 3'-Phosphoadenylyl sulfate + H2O <=> Adenylyl sulfate + Orthophosphate (R00508, EC 3.1.3.7). Catalysed by 3'(2'), 5'-bisphosphate nucleotidase: RK21_04765.
  sn-Glycerol 3-phosphate <=> Glycerone phosphate. sn-Glycerol 3-phosphate + NAD+ <=> Glycerone phosphate + NADH + H+ (R00842, EC 1.1.1.94). Catalysed by glycerol-3-phosphate dehydrogenase (NAD(P)+): RK21_00931.
  sn-Glycerol 3-phosphate <=> Glycerone phosphate. sn-Glycerol 3-phosphate + NADP+ <=> Glycerone phosphate + NADPH + H+ (R00844, EC 1.1.1.94). Catalysed by glycerol-3-phosphate dehydrogenase (NAD(P)+): RK21_00931.
  sn-Glycerol 3-phosphate <=> Glycerol. ATP + Glycerol <=> ADP + sn-Glycerol 3-phosphate (R00847, EC 2.7.1.30). Catalysed by glycerol kinase: RK21_00347.
  sn-Glycerol 3-phosphate <=> Glycerone phosphate. sn-Glycerol 3-phosphate + FAD <=> Glycerone phosphate + FADH2 (R00848, EC 1.1.5.3). Catalysed by glycerol-3-phosphate dehydrogenase: RK21_00345.
  sn-Glycerol 3-phosphate <=> 1-Acyl-sn-glycerol 3-phosphate. Acyl phosphate + sn-Glycerol 3-phosphate <=> 1-Acyl-sn-glycerol 3-phosphate + Orthophosphate (R12241, EC 2.3.1.275). Catalysed by acyl phosphate:glycerol-3-phosphate acyltransferase: RK21_04626.
  1,2-Diacyl-sn-glycerol <=> Phosphatidate. ATP + 1,2-Diacyl-sn-glycerol <=> ADP + Phosphatidate (R02240, EC 2.7.1.107). Catalysed by diacylglycerol kinase (ATP): RK21_03769.
  3-(Methylthio)propanoate <=> 1,2-Dihydroxy-5-(methylthio)pent-1-en-3-one. 1,2-Dihydroxy-5-(methylthio)pent-1-en-3-one + Oxygen <=> 3-(Methylthio)propanoate + Formate + CO (R07363, EC 1.13.11.53). Catalysed by 1,2-dihydroxy-3-keto-5-methylthiopentene dioxygenase: RK21_03559.
  1-Aminocyclopropane-1-carboxylate <=> 2-Oxobutanoate. 1-Aminocyclopropane-1-carboxylate + H2O <=> 2-Oxobutanoate + Ammonia (R00997, EC 3.5.99.7). Catalysed by 1-aminocyclopropane-1-carboxylate deaminase: RK21_03422.
  Ethanolamine <=> Acetaldehyde. Ethanolamine <=> Acetaldehyde + Ammonia (R00749, EC 4.3.1.7). Catalysed by ethanolamine ammonia-lyase large subunit: RK21_04468; ethanolamine ammonia-lyase small subunit: RK21_04469.
  CDP-diacylglycerol <=> Phosphatidylglycerophosphate. CDP-diacylglycerol + sn-Glycerol 3-phosphate <=> CMP + Phosphatidylglycerophosphate (R01801, EC 2.7.8.5). Catalysed by CDP-diacylglycerol---glycerol-3-phosphate 3-phosphatidyltransferase: RK21_00021, RK21_01005.
  Phosphatidylglycerophosphate <=> Phosphatidylglycerol. Phosphatidylglycerophosphate + H2O <=> Phosphatidylglycerol + Orthophosphate (R02029, EC 3.1.3.27). Catalysed by phosphatidylglycerophosphatase A: RK21_04493.
  Cardiolipin <=> Phosphatidylglycerol. 2 Phosphatidylglycerol <=> Cardiolipin + Glycerol (R07390, EC 2.7.8.-). Catalysed by cardiolipin synthase A/B: RK21_01969, RK21_05004.
  Cardiolipin <=> Phosphatidylglycerol. Phosphatidylglycerol + Phosphatidylethanolamine <=> Cardiolipin + Ethanolamine (R11062, EC 2.7.8.-). Catalysed by cardiolipin synthase C: RK21_04910.
  D-Glucose 6-phosphate <=> D-Glucose. ATP + D-Glucose <=> ADP + D-Glucose 6-phosphate (R00299, EC 2.7.1.2). Catalysed by glucokinase: RK21_03960.
  D-Glucose 6-phosphate <=> D-Fructose 6-phosphate (R00771, EC 5.3.1.9). Catalysed by glucose-6-phosphate isomerase: RK21_03584, RK21_05878.
  Glutathione <=> Cys-Gly. Glutathione + H2O <=> Cys-Gly + L-Glutamate (R00494, EC 3.4.19.13). Catalysed by gamma-glutamyltranspeptidase / glutathione hydrolase: RK21_00028, RK21_01620.
  Cys-Gly <=> Glycine + L-Cysteine. Cys-Gly + H2O <=> L-Cysteine + Glycine (R00899, EC 3.4.11.1, 3.4.11.2). Catalysed by leucyl aminopeptidase: RK21_03990; aminopeptidase N: RK21_03414.
  Glutathione <=> (5-L-Glutamyl)-L-amino acid. Glutathione + L-Amino acid <=> Cys-Gly + (5-L-Glutamyl)-L-amino acid (R01262, EC 2.3.2.2). Catalysed by gamma-glutamyltranspeptidase / glutathione hydrolase: RK21_00028, RK21_01620.
  Glutathione <=> R-S-Glutathione. RX + Glutathione <=> Halide + R-S-Glutathione (R03522, EC 2.5.1.18). Catalysed by glutathione S-transferase: RK21_00177, RK21_00430, RK21_01429, RK21_02785, RK21_03408, RK21_03503, RK21_03570, RK21_05282.
  R-S-Glutathione <=> R-S-Cysteinylglycine. R-S-Glutathione + H2O <=> R-S-Cysteinylglycine + L-Glutamate (R03916, EC 2.3.2.2). Catalysed by gamma-glutamyltranspeptidase / glutathione hydrolase: RK21_00028, RK21_01620.
  R-S-Cysteinylglycine <=> S-Substituted L-cysteine. R-S-Cysteinylglycine + H2O <=> S-Substituted L-cysteine + Glycine (R04951, EC 3.4.11.1, 3.4.11.2). Catalysed by leucyl aminopeptidase: RK21_03990; aminopeptidase N: RK21_03414.
  Glutathione disulfide <=> Glutathione. 2 Glutathione + NADP+ <=> Glutathione disulfide + NADPH + H+ (R00115, EC 1.8.1.7). Catalysed by glutathione reductase (NADPH): RK21_01330.
  Glutathione <=> 5-Oxoproline + Cys-Gly. Glutathione <=> Cys-Gly + 5-Oxoproline (R11861, EC 4.3.2.7). Catalysed by glutathione-specific gamma-glutamylcyclotransferase: RK21_04843.
  Glutathione disulfide <=> Glutathione. Hydrogen peroxide + 2 Glutathione <=> Glutathione disulfide + 2 H2O (R00274, EC 1.11.1.9). Catalysed by glutathione peroxidase: RK21_01264, RK21_03519, RK21_03717, RK21_04172.
  Glutathione disulfide <=> Glutathione. 2 Glutathione + ROOH <=> Glutathione disulfide + H2O + ROH (R12578, EC 1.11.1.27). Catalysed by glutaredoxin/glutathione-dependent peroxiredoxin: RK21_02121.
  L-Fuculose 1-phosphate <=> Glycerone phosphate. L-Fuculose 1-phosphate <=> Glycerone phosphate + (S)-Lactaldehyde (R02262, EC 4.1.2.17). Catalysed by L-fuculose-phosphate aldolase: RK21_03387.
  Nitroalkane <=> Nitrite. Ethylnitronate + Oxygen + Reduced FMN <=> Acetaldehyde + Nitrite + FMN + H2O (R00025, EC 1.13.12.16). Catalysed by nitronate monooxygenase: RK21_01323, RK21_04587.
  Peptide <=> L-Proline. Peptide + H2O <=> L-Proline + Peptide (R00135, EC 3.4.11.5). Catalysed by proline iminopeptidase: RK21_05490.
  (R,R)-Tartaric acid <=> Oxaloacetate. (R,R)-Tartaric acid <=> Oxaloacetate + H2O (R00339, EC 4.2.1.32). Catalysed by L(+)-tartrate dehydratase alpha subunit: RK21_02737; L(+)-tartrate dehydratase beta subunit: RK21_02738.
  4-Hydroxy-2-oxoglutarate <=> Glyoxylate. 4-Hydroxy-2-oxoglutarate <=> Pyruvate + Glyoxylate (R00470, EC 4.1.3.42). Catalysed by 2-dehydro-3-deoxyphosphogluconate aldolase / (4S)-4-hydroxy-2-oxoglutarate aldolase: RK21_03947.
  L-Asparagine <=> L-Aspartate. L-Asparagine + H2O <=> L-Aspartate + Ammonia (R00485, EC 3.5.1.1, 3.5.1.38). Catalysed by L-asparaginase: RK21_00428, RK21_04519; glutamin-(asparagin-)ase: RK21_03012.
  L-Asparagine <=> L-Aspartate. ATP + L-Aspartate + L-Glutamine + H2O <=> AMP + Diphosphate + L-Asparagine + L-Glutamate (R00578, EC 6.3.5.4). Catalysed by asparagine synthase (glutamine-hydrolysing): RK21_03651.
  ITP <=> IMP. ITP + H2O <=> IMP + Diphosphate (R00720, EC 3.6.1.66). Catalysed by XTP/dITP diphosphohydrolase: RK21_05417; nucleoside triphosphate diphosphatase: RK21_03748.
  ITP <=> IDP. ATP + IDP <=> ADP + ITP (R00722, EC 2.7.4.6). Catalysed by nucleoside-diphosphate kinase: RK21_04087.
  Ethanol <=> Acetaldehyde. Ethanol + NADP+ <=> Acetaldehyde + NADPH + H+ (R00746, EC 1.1.1.2). Catalysed by alcohol dehydrogenase (NADP+): RK21_01344.
  Ethanol <=> Acetaldehyde. Ethanol + NAD+ <=> Acetaldehyde + NADH + H+ (R00754, EC 1.1.1.1). Catalysed by S-(hydroxymethyl)glutathione dehydrogenase / alcohol dehydrogenase: RK21_03787; alcohol dehydrogenase, propanol-preferring: RK21_01311.
  D-Ribose <=> D-Ribose 5-phosphate. ATP + D-Ribose <=> ADP + D-Ribose 5-phosphate (R01051, EC 2.7.1.15). Catalysed by ribokinase: RK21_03007.
  ADP-ribose <=> D-Ribose 5-phosphate. ADP-ribose + H2O <=> AMP + D-Ribose 5-phosphate (R01054, EC 3.6.1.13, 3.6.1.-). Catalysed by ADP-ribose diphosphatase: RK21_05611; ADP compounds hydrolase: RK21_04766.
  Butanal <=> Butanoyl-CoA. Butanal + CoA + NAD+ <=> Butanoyl-CoA + NADH + H+ (R01172, EC 1.2.1.10). Catalysed by acetaldehyde dehydrogenase: RK21_04236.
  O-Acetyl-L-homoserine <=> L-Homocysteine. O-Acetyl-L-homoserine + Hydrogen sulfide <=> L-Homocysteine + Acetate (R01287, EC 2.5.1.49). Catalysed by O-acetylhomoserine (thiol)-lyase: RK21_02796.
  2-Oxosuccinamate <=> Oxaloacetate. 2-Oxosuccinamate + H2O <=> Oxaloacetate + Ammonia (R00348, EC 3.5.1.3). Catalysed by omega-amidase: RK21_04076.
  5-Methylcytosine <=> Thymine. 5-Methylcytosine + H2O <=> Thymine + Ammonia (R01411, EC 3.5.4.1). Catalysed by cytosine/creatinine deaminase: RK21_01939.
  Cob(I)alamin <=> Cobamide coenzyme. ATP + Cob(I)alamin <=> Triphosphate + Cobamide coenzyme (R01492, EC 2.5.1.17). Catalysed by cob(I)alamin adenosyltransferase: RK21_00179; cob(I)alamin adenosyltransferase: RK21_03731.
  2-Amino-2-deoxy-D-gluconate <=> 2-Dehydro-3-deoxy-D-gluconate. 2-Amino-2-deoxy-D-gluconate <=> 2-Dehydro-3-deoxy-D-gluconate + Ammonia (R01544, EC 4.3.1.9). Catalysed by glucosaminate ammonia-lyase: RK21_04166.
  Deoxycytidine <=> dCMP. dCMP + H2O <=> Deoxycytidine + Orthophosphate (R01664, EC 3.1.3.5). Catalysed by 5'-nucleotidase: RK21_02790; 5'/3'-nucleotidase: RK21_03783.
  Pyridoxal <=> Pyridoxamine. Pyridoxamine + H2O + Oxygen <=> Pyridoxal + Ammonia + Hydrogen peroxide (R01710, EC 1.4.3.5). Catalysed by pyridoxamine 5'-phosphate oxidase: RK21_00394.
  Pyridoxal <=> Pyridoxine. Pyridoxine + Oxygen <=> Pyridoxal + Hydrogen peroxide (R01711, EC 1.4.3.5). Catalysed by pyridoxamine 5'-phosphate oxidase: RK21_00394.
